1263000.0 (lanl/friendlyNets): Sulfur metabolism
Organism: Firmicutes bacterium CAG:110
3 reactions and 1 gene.
The model file names no subsystems; reactions are grouped by the subsystem or pathway that their identifiers have in BiGG, VMH, KEGG or MetaCyc, so a group may be only a fragment of its pathway.

- 3-phosphoadenylylsulfate + trdrd -> Adenosine 3-5-bisphosphate + H+ + Sulfite + trdox in the cytosol. adenosine 3',5'-bisphosphate,sulfite:oxidized-thioredoxin oxidoreductase (3'-phosphoadenosine-5'-phosphosulfate -forming) (EC 1.8.4.8), encoded by CCX93809.1.
- 2 Cytochrome c3+ + H2S -> H+ + S + 2 Cytochrome c2+ in the cytosol. hydrogen-sulfide:flavocytochrome c oxidoreductase (EC 1.8.2.3), no gene assigned.
- 5 H2O + 8 Cytochrome c3+ + H2S2O3 -> 2 Sulfate + 11 H+ + 8 Cytochrome c2+ in the cytosol. rxn40040_c0, no gene assigned.